One subsystem of EMBL GEMs Bacillus pseudomycoides DSM 12442, a genome-scale metabolic model of Bacillus pseudomycoides DSM 12442: 17 reactions and 13 genes.
The model file names no subsystems; reactions are grouped by the subsystem or pathway that their identifiers have in BiGG, VMH, KEGG or MetaCyc, so a group may be only a fragment of its pathway.

1. 1 2 dihydroxy 3 keto 5 methylthiopentene dioxygenase  2 keto 4 methylthiobutyrate
   O2 + 1 2 dihydroxy 3 keto 5 methylthiopentene => Formate + 2-keto-4-methylthiobutyrate  (cytosol)
   Genes: BPMYX0001_RS17085 [WP_006095851_1]

2. Homoserine O trans acetylase, EC 2.3.1.31
   Acetyl-CoA + L-Homoserine <=> CoA + O Acetyl L homoserine  (cytosol)
   Genes: BPMYX0001_RS20470 [WP_006096262_1]

3. O acetylhomoserine  thiol  lyase, EC 2.5.1.49
   Hydrogen sulfide + O Acetyl L homoserine => Acetate + H+ + L-Homocysteine  (cytosol)
   Genes: BPMYX0001_RS23610 [WP_006096719_1]

4. Cystathionine beta synthase, EC 4.2.1.22
   L-Homocysteine + L-Serine => L-Cystathionine + H2O  (cytosol)

5. Cystathionine g lyase, EC 4.4.1.1
   L-Cystathionine + H2O => 2-Oxobutanoate + L-Cysteine + Ammonium  (cytosol)
   Genes: megL [WP_033799133_1]

6. Cystathionine b-lyase, EC 4.4.1.8
   L-Cystathionine + H2O => L-Homocysteine + Ammonium + Pyruvate  (cytosol)
   Genes: BPMYX0001_RS21245 [WP_003201616_1]

7. Methionine synthase, EC 2.1.1.13
   5-Methyltetrahydrofolate + L-Homocysteine => H+ + L-Methionine + 5,6,7,8-Tetrahydrofolate  (cytosol)
   Genes: metE [WP_006095826_1] or metH [WP_006096012_1]

8. Methionine adenosyltransferase, EC 2.5.1.6
   ATP + H2O + L-Methionine => S-Adenosyl-L-methionine + Phosphate + Diphosphate  (cytosol)
   Genes: metK [WP_003201301_1]

9. Cytosine 5 methyltransferase, EC 2.1.1.37
   S-Adenosyl-L-methionine + Cytosine <=> S-Adenosyl-L-homocysteine + H+ + 5-Methylcytosine  (cytosol)

10. S-adenosylhomocysteine nucleosidase, EC 3.2.2.9
   S-Adenosyl-L-homocysteine + H2O => Adenine + S-Ribosyl-L-homocysteine  (cytosol)
   Genes: mtnN [WP_003200530_1] or mtnN [WP_003202809_1]

11. S-ribosylhomocysteine cleavage enzyme, EC 4.4.1.21
   S-Ribosyl-L-homocysteine => 4,5-dihydroxy-2,3-pentanedione + L-Homocysteine  (cytosol)
   Genes: luxS [WP_003201393_1]

12. 4,5-dihydroxy-2,3-pentanedione cyclization (spontaneous)
   4,5-dihydroxy-2,3-pentanedione => H2O + 4-hydroxy-5-methyl-3(2H)-furanone  (cytosol)
   Genes: none (spontaneous)

13. METS, EC 2.1.1.13
   5-Methyltetrahydrofolate + L-Homocysteine => L-Methionine + 5,6,7,8-Tetrahydrofolate  (cytosol)
   Genes: metH [WP_006096012_1]

14. Methionine g lyase, EC 4.4.1.11
   H2O + L-Methionine => 2-Oxobutanoate + Ammonium + Methanethiol  (cytosol)
   Genes: megL [WP_033799133_1]

15. Homoserine O-succinyltransferase, EC 2.3.1.46
   L-Homoserine + Succinyl-CoA => CoA + O-Succinyl-L-homoserine  (cytosol)
   Genes: metA [WP_033799269_1]

16. O succinylhomoserine lyase  H2S, EC 2.5.1.-, 2.5.1.48
   Hydrogen sulfide + O-Succinyl-L-homoserine => L-Homocysteine + Succinate  (cytosol)
   Genes: BPMYX0001_RS18590 [WP_006096010_1]

17. O succinylhomoserine lyase  elimination   reversible, EC 4.2.99.9
   H2O + O-Succinyl-L-homoserine => 2-Oxobutanoate + H+ + Ammonium + Succinate  (cytosol)
   Genes: BPMYX0001_RS18590 [WP_006096010_1] or BPMYX0001_RS18985 [WP_006096053_1]

Subsystem: Methionine Metabolism